AGORA2 Streptococcus pneumoniae GA43257: Fructose and mannose metabolism
Organism: Streptococcus pneumoniae GA43257
7 reactions and 7 genes.

reaction | equation | compartment | EC | gene rule | PMID
FBA2: D-Fructose 1-Phosphate D-Glyceraldehyde-3-Phosphate-Lyase | D-Fructose 1-phosphate <-> Dihydroxyacetone phosphate + D-Glyceraldehyde | cytosol | 4.1.2.13 | CN15_RS06095 | -
FCLPA: L-fuculose 1-phosphate aldolase | L-Fuculose 1-phosphate <-> Dihydroxyacetone phosphate + (S)-lactaldehyde | cytosol | 4.1.2.17 | CN15_RS13705 | -
FCI: L-fucose isomerase | L-fucose <-> L-fuculose | cytosol | 5.3.1.25 | CN15_RS13665 | -
FCLK: L-fuculokinase | ATP + L-fuculose -> ADP + L-Fuculose 1-phosphate + proton | cytosol | 2.7.1.51 | CN15_RS13710 | -
HEX7: Hexokinase (D-Fructose:ATP) | ATP + D-Fructose -> ADP + D-Fructose 6-phosphate + proton | cytosol | 2.7.1.1, 2.7.1.4 | CN15_RS11410 | -
MAN6PI: Mannose-6-Phosphate Isomerase | D-Mannose 6-phosphate <-> D-Fructose 6-phosphate | cytosol | 5.3.1.8 | CN15_RS08750 | -
MANA4: Alpha-galactosidase (EC 3.2.1.22) | Water + mannotriose (beta-1,4) <-> D-Galactose + Melibiose | cytosol | 3.2.1.22 | CN15_RS12160 | -

Genes: CN15_RS06095, CN15_RS13665, CN15_RS13710, CN15_RS13705, CN15_RS11410, CN15_RS08750, CN15_RS12160